Gut microbiome atlas model msp_1057c: Galactose metabolism
Organism: Peptoniphilus lacrimalis (metagenomic species pangenome msp_1057c)
12 reactions.
The model file names no subsystems; reactions are grouped by the subsystem or pathway that their identifiers have in BiGG, VMH, KEGG or MetaCyc, so a group may be only a fragment of its pathway.

1. UDPglucose 4-epimerase (rxn00214), EC 5.1.3.2
   UDP-glucose <=> UDP-galactose  (cytosol)

2. UDP-D-galactopyranose furanomutase (rxn00358), EC 5.4.99.9
   UDP-galactose <=> UDP-D-galacto-1,4-furanose  (cytosol)

3. UDPglucose:alpha-D-galactose-1-phosphate uridylyltransferase (rxn00701), EC 2.7.7.12
   UDP-glucose + D-Galactose 1-phosphate <=> UDP-galactose + Glucose-1-phosphate  (cytosol)

4. alpha-D-Glucoside glucohydrolase (rxn00575), EC 3.2.1.20, 3.2.1.26, 3.2.1.48
   H2O + Sucrose => D-Glucose + D-Fructose  (cytosol)

5. ATP:D-galactose 1-phosphotransferase (rxn00808), EC 2.7.1.6
   ATP + Galactose => ADP + D-Galactose 1-phosphate  (cytosol)

6. D-Galactose:oxygen 6-oxidoreductase (rxn00814), EC 1.1.3.9
   H2O + O2 + Galactose => H2O2 + H+ + D-Galactonate  (cytosol)

7. D-Galactonate hydro-lyase (rxn02173), EC 4.2.1.6
   D-Galactonate => H2O + 2-Dehydro-3-deoxy-D-galactonate  (cytosol)

8. ATP:D-tagatose-6-phosphate 1-phosphotransferase (rxn02314), EC 2.7.1.11, 2.7.1.144, 2.7.1.145, 2.7.1.56
   ATP + D-Tagatose 6-phosphate => ADP + D-Tagatose 1,6-biphosphate  (cytosol)

9. ITP:D-Tagatose 6-phosphate 1-phosphotransferase (rxn02317), EC 2.7.1.11
   ITP + D-Tagatose 6-phosphate <=> IDP + D-Tagatose 1,6-biphosphate  (cytosol)

10. CTP:D-Tagatose 6-phosphate 1-phosphotransferase (rxn02315), EC 2.7.1.11
   CTP + D-Tagatose 6-phosphate => CDP + D-Tagatose 1,6-biphosphate  (cytosol)

11. UTP:D-Tagatose 6-phosphate 1-phosphotransferase (rxn02316), EC 2.7.1.11
   UTP + D-Tagatose 6-phosphate => UDP + D-Tagatose 1,6-biphosphate  (cytosol)

12. Protein-N(pai)-phosphohistidine:N-Acetyl-D-galactosamine (rxn11878), EC 2.7.1.69
   H+ + N-Acetyl-D-chondrosamine + Protein N-pros-phosphohistidine => N-Acetyl-D-galactosamine 6-phosphate + Protein histidine  (cytosol)